Cardiolipin Biosynthesis CL(i-13:0/i-20:0/a-25:0/i-20:0) (SMP0059608, PW060547)

Organism: Homo sapiens
Category: Disease

Summary
Cardiolipin (CL) is an important component of the inner mitochondrial membrane where it constitutes about 20% of the total lipid composition. It is essential for the optimal function of numerous enzymes that are involved in mitochondrial energy metabolism. (Wikipedia) Cardiolipin biosynthesis occurs mainly in the mitochondria, but there also exists an alternative synthesis route for CDP-diacylglycerol that takes place in the endoplasmic reticulum. This second route may supplement this pathway. All membrane-localized enzymes are coloured dark green in the image. First, dihydroxyacetone phosphate (or glycerone phosphate) from glycolysis is used by the cytosolic enzyme glycerol-3-phosphate dehydrogenase [NAD(+)] to synthesize sn-glycerol 3-phosphate. Second, the mitochondrial outer membrane enzyme glycerol-3-phosphate acyltransferase esterifies an acyl-group to the sn-1 position of sn-glycerol 3-phosphate to form 1-acyl-sn-glycerol 3-phosphate (lysophosphatidic acid or LPA). Third, the enzyme 1-acyl-sn-glycerol-3-phosphate acyltransferase converts LPA into phosphatidic acid (PA or 1,2-diacyl-sn-glycerol 3-phosphate) by esterifying an acyl-group to the sn-2 position of the glycerol backbone. PA is then transferred to the inner mitochondrial membrane to continue cardiolipin synthesis. Fourth, magnesium-dependent phosphatidate cytidylyltransferase catalyzes the conversion of PA into CDP-diacylglycerol. Fifth, CDP-diacylglycerol--glycerol-3-phosphate 3-phosphatidyltransferase synthesizes phosphatidylglycerophosphate (PGP). Sixth, phosphatidylglycerophosphatase and protein-tyrosine phosphatase dephosphorylates PGP to form phosphatidylglycerol (PG). Last, cardiolipin synthase catalyzes the synthesis of cardiolipin by transferring a phosphatidyl group from a second CDP-diacylglycerol to PG. It requires a divalent metal cation cofactor. Newly synthesized cardiolipins undergo remodeling, a process carried out by the enzyme tafazzin. A mutated tafazzin gene disrupts this post-synthetic remodeling and causes Barth syndrome (BTHS), an X-linked human disease (PMID: 16973164). BTHS patients seem to lack acyl specificity and consequently, many potential cardiolipin species can exist (PMID: 16226238).

Reactions and transport
1. NADH + Dihydroxyacetone phosphate + Hydrogen Ion => NAD + Glycerol 3-phosphate; catalysed by Glycerol-3-phosphate dehydrogenase [NAD(+)], cytoplasmic (GPD1)
2. Isotridecanoyl-CoA + Glycerol 3-phosphate => Coenzyme A + LPA(i-13:0/0:0); catalysed by Glycerol-3-phosphate acyltransferase 1, mitochondrial (GPAM)
3. LPA(i-13:0/0:0) + Isoeicosanoyl-CoA => Coenzyme A + PA(i-13:0/i-20:0); catalysed by 1-acyl-sn-glycerol-3-phosphate acyltransferase epsilon (AGPAT5)
4. Cytidine triphosphate + PA(i-13:0/i-20:0) => CDP-DG(i-13:0/i-20:0) + Pyrophosphate; catalysed by Phosphatidate cytidylyltransferase 2 (CDS2); EC 2.7.7.41
5. CDP-DG(i-13:0/i-20:0) + Glycerol 3-phosphate => Cytidine monophosphate + PGP(i-13:0/i-20:0); catalysed by CDP-diacylglycerol--glycerol-3-phosphate 3-phosphatidyltransferase, mitochondrial (PGS1); EC 2.7.8.5
6. Water + PGP(i-13:0/i-20:0) => PG(i-13:0/i-20:0) + Phosphate; catalysed by Phosphatidylglycerophosphatase and protein-tyrosine phosphatase 1 (PTPMT1)
7. PG(i-13:0/i-20:0) + CDP-DG(a-25:0/i-20:0) => CL(i-13:0/i-20:0/a-25:0/i-20:0) + Cytidine monophosphate; catalysed by Cardiolipin synthase (CRLS1)

Linked pathways
Glycolysis via Dihydroxyacetone phosphate

Proteins
Phosphatidate cytidylyltransferase 2 (CDS2, O95674); Cardiolipin synthase (CRLS1, Q9UJA2); CDP-diacylglycerol--glycerol-3-phosphate 3-phosphatidyltransferase, mitochondrial (PGS1, Q32NB8); Glycerol-3-phosphate acyltransferase 1, mitochondrial (GPAM, Q9HCL2); Glycerol-3-phosphate dehydrogenase [NAD(+)], cytoplasmic (GPD1, P21695); Phosphatidylglycerophosphatase and protein-tyrosine phosphatase 1 (PTPMT1, Q8WUK0); 1-acyl-sn-glycerol-3-phosphate acyltransferase epsilon (AGPAT5, Q9NUQ2)

Metabolites
CDP-DG(a-25:0/i-20:0); CDP-DG(i-13:0/i-20:0); CL(i-13:0/i-20:0/a-25:0/i-20:0); Coenzyme A; Cytidine monophosphate; Cytidine triphosphate; Dihydroxyacetone phosphate; Glycerol 3-phosphate; Hydrogen Ion; Isoeicosanoyl-CoA; Isotridecanoyl-CoA; LPA(i-13:0/0:0); NAD; NADH; PA(i-13:0/i-20:0); PG(i-13:0/i-20:0); PGP(i-13:0/i-20:0); Phosphate; Pyrophosphate; Water

References
PMID 16678169, PMID 21173190, PMID 22409430, PMID 18238778, PMID 16460752, PMID 24549054, PMID 7772607, PMID 14702039, PMID 17974005